De Novo Triacylglycerol Biosynthesis TG(16:0/20:0/24:1(15Z)) (SMP0089348, PW090368)

Organism: Rattus norvegicus
Category: Metabolic

Description
A triglyceride (TG, triacylglycerol, TAG, or triacylglyceride) is an ester derived from glycerol and three fatty acids. Triglycerides are the main constituents of body fat in humans and other animals, as well as vegetable fat. They are also present in the blood to enable the bidirectional transference of adipose fat and blood glucose from the liver, and are a major component of human skin oils (Wikipedia). De novo biosynthesis of triglycerides is also known as the phosphatidic acid pathway, and it is mainly associated with the liver and adipose tissue. All membrane-localized enzymes are coloured dark green in the image. First, dihydroxyacetone phosphate (or glycerone phosphate) from glycolysis is used by the cytosolic enzyme glycerol-3-phosphate dehydrogenase [NAD(+)] to synthesize sn-glycerol 3-phosphate. Second, the mitochondrial outer membrane enzyme glycerol-3-phosphate acyltransferase esterifies an acyl-group to the sn-1 position of sn-glycerol 3-phosphate to form 1-acyl-sn-glycerol 3-phosphate (lysophosphatidic acid or LPA). The next three steps are localized to the endoplasmic reticulum membrane. The enzyme 1-acyl-sn-glycerol-3-phosphate acyltransferase converts LPA into phosphatidic acid (1,2-diacyl-sn-glycerol 3-phosphate) by esterifying an acyl-group to the sn-2 position of the glycerol backbone. Next, magnesium-dependent phosphatidate phosphatase catalyzes the conversion of phosphatidic acid into diacylglycerol. Last, the enzyme diacylglycerol O-acyltransferase synthesizes triacylglycerol from diacylglycerol and a fatty acyl-CoA.

Proteins
Glycerol-3-phosphate dehydrogenase [NAD(+)] (Gpd1l, D3ZAP9); Glycerol-3-phosphate acyltransferase 2, mitochondrial (Gpat2, D3ZI76); 1-acylglycerol-3-phosphate O-acyltransferase 1; Lipin 2; Diacylglycerol O-acyltransferase 1 (Dgat1, Q9ERM3)

Metabolites
Coenzyme A; DG(16:0/20:0/0:0); Dihydroxyacetone phosphate; Eicosanoyl-CoA; Glycerol 3-phosphate; Hydrogen Ion; LPA(16:0/0:0); NAD; NADH; Nervonoyl-CoA; PA(16:0/20:0); Palmityl-CoA; Phosphate; TG(16:0/20:0/24:1(15Z)); Water

Reactions and transport
1. NADH + Dihydroxyacetone phosphate + Hydrogen Ion => NAD + Glycerol 3-phosphate; catalyst: Glycerol-3-phosphate dehydrogenase [NAD(+)], cytoplasmic (Gpd1l)
2. Palmityl-CoA + Glycerol 3-phosphate => Coenzyme A + LPA(16:0/0:0); catalyst: Glycerol-3-phosphate acyltransferase 2, mitochondrial (Gpat2)
3. Transport: LPA(16:0/0:0) [Mitochondrial Outer Membrane] => LPA(16:0/0:0) [Endoplasmic Reticulum Membrane]
4. Eicosanoyl-CoA + LPA(16:0/0:0) => Coenzyme A + PA(16:0/20:0); catalyst: 1-acylglycerol-3-phosphate O-acyltransferase 1
5. Water + PA(16:0/20:0) => DG(16:0/20:0/0:0) + Phosphate; catalyst: Lipin 2
6. Nervonoyl-CoA + DG(16:0/20:0/0:0) => Coenzyme A + TG(16:0/20:0/24:1(15Z)); catalyst: Diacylglycerol O-acyltransferase (Dgat1)

Linked pathways
Glycolysis via Dihydroxyacetone phosphate